One subsystem of mbry_add_from_modelseed_1 (xinlia/BuildGEM), a genome-scale metabolic model of Methylocystis bryophila: 10 reactions.
The model file names no subsystems; reactions are grouped by the subsystem or pathway that their identifiers have in BiGG, VMH, KEGG or MetaCyc, so a group may be only a fragment of its pathway.

reaction | equation | compartment | EC | gene rule | PMID
glycine oxidase | Glycine => 2 H+ + Iminoglycine | cytosol | 1.4.3.19 | - | -
1-deoxy-D-xylulose 5-phosphate:thiol sulfurtransferase | 1-deoxy-D-xylulose5-phosphate + Iminoglycine + C15814 => C15810 + (2R,5Z)-4-methyl-5-[2-(phosphonatooxy)ethylidene]-2,5-dihydro-1,3-thiazole-2-carboxylate + 2 H2O | cytosol | - | - | -
L-cysteine:[ThiI] sulfurtransferase | C15811 + L-Cysteine => C15812 + L-Alanine | cytosol | 2.8.1.7 | - | -
ATP:4-amino-5-hydroxymethyl-2-methylpyrimidine 5-phosphotransferase | Toxopyrimidine + ATP => ADP + H+ + 4-Amino-5-phosphomethyl-2-methylpyrimidine | cytosol | 2.7.1.49 | - | -
ATP:4-amino-2-methyl-5-phosphomethylpyrimidine phosphotransferase | 4-Amino-5-phosphomethyl-2-methylpyrimidine + ATP => 4-Amino-2-methyl-5-diphosphomethylpyrimidine + ADP | cytosol | 2.7.4.7 | - | -
2-methyl-4-amino-5-hydroxymethylpyrimidine-diphosphate:4-methyl-5-(2-phosphoethyl)-thiazole 2-methyl-4-aminopyridine-5-methenyltransferase | 4-Methyl-5--2-phosphoethyl-thiazole + H+ + 4-Amino-2-methyl-5-diphosphomethylpyrimidine => PPi + Thiamine phosphate | cytosol | 2.5.1.3 | - | -
ATP:thiamin-phosphate phosphotransferase | Thiamine phosphate + ATP => ADP + TPP | cytosol | 2.7.4.16 | - | -
thiamine-phosphate diphosphorylase | 2-(2-Carboxy-4-methylthiazol-5-yl)ethyl phosphate + 2 H+ + 4-Amino-2-methyl-5-diphosphomethylpyrimidine => CO2 + PPi + Thiamine phosphate | cytosol | 2.5.1.3 | - | -
1-Deoxy-D-xylulose-5-phosphate pyruvate-lyase (carboxylating) | Pyruvate + H+ + Glyceraldehyde3-phosphate => CO2 + 1-deoxy-D-xylulose5-phosphate | cytosol | 2.2.1.7 | - | -
rxn02485 | Toxopyrimidine => AIR | cytosol | - | - | -

Subsystem: Thiamine metabolism